thiamine salvage IV (yeast) in Klebsiella oxytoca
Subsystem of Klebsiella_oxytoca_Metacyc (JunGeng/Microbiota-D3), a genome-scale metabolic model of Klebsiella oxytoca. It holds 4 reactions and 4 genes.

1. hydroxyethylthiazole kinase, EC 2.7.1.50
   ATP + 5-(2-hydroxyethyl)-4-methylthiazole -> ADP + H+ + 4-methyl-5-(2-phosphooxyethyl)thiazole  (system)
   Genes: WP_047723265.1

2. TMP diphosphorylase;thiamine-phosphate diphosphorylase;thiamine monophosphate pyrophosphorylase;thiamine phosphate synthase, EC 2.5.1.3
   4-amino-2-methyl-5-(diphosphooxymethyl)pyrimidine + H+ + 4-methyl-5-(2-phosphooxyethyl)thiazole -> diphosphate + thiamine phosphate  (system)
   Genes: WP_032747405.1

3. HMP kinase;4-amino-2-methyl-5-hydroxymethylpyrimidine kinase;hydroxymethylpyrimidine (HMP) kinase, EC 2.7.1.49
   ATP + 4-amino-2-methyl-5-pyrimidinemethanol -> ADP + 4-amino-2-methyl-5-(phosphooxymethyl)pyrimidine + H+  (system)
   Genes: WP_025106636.1 or WP_047723266.1

4. 4-amino-2-methyl-5-phosphomethylpyrimidine kinase;HMP-P kinase;4-amino-2-methyl-5-hydroxymethylpyrimidine phosphate kinase;hydroxymethylpyrimidine phosphate (HMP-P) kinase, EC 2.7.4.7
   4-amino-2-methyl-5-(phosphooxymethyl)pyrimidine + ATP -> ADP + 4-amino-2-methyl-5-(diphosphooxymethyl)pyrimidine  (system)
   Genes: WP_047723266.1

Genes: WP_047723266.1, WP_047723265.1, WP_032747405.1, WP_025106636.1